Path2Models BMID000000142526: Porphyrin and chlorophyll metabolism
Organism: Streptococcus agalactiae serotype Ia (strain GD201008-001)
4 reactions and 3 genes.
The model assigns no subsystems; reactions are grouped by the KEGG pathway of their KEGG reaction, so a group may be only a fragment of its pathway. Arrows are two-way because the pipeline did not curate directions.

- bis(beta-glucosyluronate)bilirubin + 2 H2O + 3 AH2 <-> 2 D-glucopyranuronate + 3 an oxidized electron acceptor + D-Urobilinogen in the intracellular. Bilirubin beta-diglucuronide glucuronosohydrolase (EC 1.-.-.-, 3.2.1.31), encoded by A964_0697. KEGG R04979.
- ATP + L-glutamate + tRNA(Glu) <-> diphosphate(3-) + AMP + L-glutamyl-tRNA(Glu) in the intracellular. L-glutamate:tRNA(Glu) ligase (AMP-forming) (EC 6.1.1.17, 6.1.1.24), encoded by A964_0117. KEGG R05578.
- 2 CO(2) + 2 5'-deoxyadenosine + protoporphyrinogen(2-) + 2 L-methionine zwitterion <-> 2 S-adenosyl-L-methionine + coproporphyrinogen III(4-) in the intracellular. coproporphyrinogen-III:S-adenosyl-L-methionine oxidoreductase(decarboxylating) (EC 1.3.99.22), encoded by A964_0895. KEGG R06895.
- 2 H(+) + dioxygen + coproporphyrinogen III(4-) <-> 2 CO(2) + 2 H2O + protoporphyrinogen(2-) in the intracellular. Coproporphyrinogen:oxygen oxidoreductase(decarboxylating) (EC 1.3.3.3), encoded by A964_0895. KEGG R03220.